AGORA2 Bacteroides cellulosilyticus WH2: Glutamate metabolism
Organism: Bacteroides cellulosilyticus WH2
7 reactions and 12 genes.

1. glutamate racemase, EC 5.1.1.3
   D-Glutamate <-> L-glutamate  (cytosol)
   Genes: BWH2_RS0100115
   MetaNetX MNXR31606

2. Glutamine Synthetase, EC 6.3.1.2
   ATP + L-glutamate + Ammonium -> ADP + L-glutamine + H+ + phosphate  (cytosol)
   Genes: (BWH2_RS0121880 or BWH2_RS0117375) or BWH2_RS0112940
   Rhea 16172; KEGG R00253; MetaNetX MNXR100024

3. glutaminase, EC 1.4.1.13, 1.4.7.1, 3.5.1.2, 3.5.1.38, 4.3.3.6, 6.3.4.2, 6.3.5.2, 6.3.5.4, 6.3.5.5
   L-glutamine + H2O -> L-glutamate + Ammonium  (cytosol)
   Genes: (BWH2_RS0118555 or BWH2_RS0125880) or BWH2_RS0120150
   Rhea 15892; KEGG R00256; MetaNetX MNXR100030

4. Glutamate Decarboxylase, EC 4.1.1.15
   L-glutamate + H+ -> 4-Aminobutanoate + CO2  (cytosol)
   Genes: BWH2_RS0125875
   Rhea 17788; KEGG R00261; MetaNetX MNXR95942

5. glutamate dehydrogenase (NAD), EC 1.4.1.4
   L-glutamate + H2O + NAD+ -> 2-Oxoglutarate + H+ + NADH + Ammonium  (cytosol)
   Genes: BWH2_RS0117910 or BWH2_RS0118045
   MetaNetX MNXR82979

6. glutamate dehydrogenase (NADP), EC 1.4.1.4
   L-glutamate + H2O + NADP+ <-> 2-Oxoglutarate + H+ + NADPH + Ammonium  (cytosol)
   Genes: BWH2_RS0118045
   MetaNetX MNXR82980

7. L-Glutamate:NADP+ oxidoreductase (transaminating), EC 1.4.1.13
   2 L-glutamate + NADP+ <-> 2-Oxoglutarate + L-glutamine + H+ + NADPH  (cytosol)
   Genes: BWH2_RS0117305 and BWH2_RS0117300
   MetaNetX MNXR31609